myb71 (jotech/gapseq): androstenedione degradation II (anaerobic)
Organism: an organism or community that the file does not name
38 reactions and 11 genes.

reaction | equation | compartment | EC | gene rule | PMID
Succinyl-CoA:acetyl-CoA C-acyltransferase | CoA + 3-Oxoadipyl-CoA → Acetyl-CoA + Succinyl-CoA | cytosol | 2.3.1.16, 2.3.1.9 | MYb71_1_2294 or MYb71_2_1084 or MYb71_2_1229 or MYb71_2_1631 or MYb71_2_2096 or MYb71_2_814 | -
acetyl-CoA:propanoyl-CoA 2-C-acetyltransferase | Acetyl-CoA + Propionyl-CoA ⇌ CoA + 2-Methylacetoacetyl-CoA | cytosol | 2.3.1.16, 2.3.1.9 | MYb71_1_2294 or MYb71_2_1084 or MYb71_2_1229 or MYb71_2_1631 or MYb71_2_2096 or MYb71_2_814 | -
butanoyl-CoA:acetyl-CoA C-butanoyltransferase | Acetyl-CoA + Butyryl-CoA ⇌ CoA + 3-Oxohexanoyl-CoA | cytosol | 2.3.1.16, 2.3.1.9 | MYb71_1_2294 or MYb71_2_1084 or MYb71_2_1229 or MYb71_2_1631 or MYb71_2_2096 or MYb71_2_814 | -
(S)-Hydroxyhexanoyl-CoA:NAD+ oxidoreductase | NAD + (S)-Hydroxyhexanoyl-CoA ⇌ H+ + NADH + 3-Oxohexanoyl-CoA | cytosol | 1.1.1.35 | MYb71_1_2416 or MYb71_1_938 or MYb71_2_1230 or MYb71_2_815 | -
Octanoyl-CoA:acetyl-CoA C-acyltransferase | Acetyl-CoA + Octanoyl-CoA ⇌ CoA + 3-Oxodecanoyl-CoA | cytosol | 2.3.1.16, 2.3.1.9 | MYb71_1_2294 or MYb71_2_1084 or MYb71_2_1229 or MYb71_2_1631 or MYb71_2_2096 or MYb71_2_814 | -
(S)-Hydroxydecanoyl-CoA:NAD+ oxidoreductase | NAD + (S)-Hydroxydecanoyl-CoA ⇌ H+ + NADH + 3-Oxodecanoyl-CoA | cytosol | 1.1.1.35 | MYb71_1_2416 or MYb71_1_938 or MYb71_2_1230 or MYb71_2_815 | -
myristoyl-CoA:acetylCoA C-myristoyltransferase | Acetyl-CoA + Myristoyl-CoA ⇌ CoA + 3-Oxopalmitoyl-CoA | cytosol | 2.3.1.16, 2.3.1.9 | MYb71_1_2294 or MYb71_2_1084 or MYb71_2_1229 or MYb71_2_1631 or MYb71_2_2096 or MYb71_2_814 | -
(S)-3-Hydroxyhexadecanoyl-CoA:NAD+ oxidoreductase | NAD + (S)-3-Hydroxyhexadecanoyl-CoA ⇌ H+ + NADH + 3-Oxopalmitoyl-CoA | cytosol | 1.1.1.35 | MYb71_1_2416 or MYb71_1_938 or MYb71_2_1230 or MYb71_2_815 | -
Decanoyl-CoA:acetyl-CoA C-acyltransferase | Acetyl-CoA + Decanoyl-CoA ⇌ CoA + 3-Oxododecanoyl-CoA | cytosol | 2.3.1.16, 2.3.1.9 | MYb71_1_2294 or MYb71_2_1084 or MYb71_2_1229 or MYb71_2_1631 or MYb71_2_2096 or MYb71_2_814 | -
(S)-3-Hydroxydodecanoyl-CoA:NAD+ oxidoreductase | NAD + (S)-3-Hydroxydodecanoyl-CoA ⇌ H+ + NADH + 3-Oxododecanoyl-CoA | cytosol | 1.1.1.35 | MYb71_1_2416 or MYb71_1_938 or MYb71_2_1230 or MYb71_2_815 | -
Hexanoyl-CoA:acetyl-CoA C-acyltransferase | Acetyl-CoA + Hexanoyl-CoA ⇌ CoA + 3-Oxooctanoyl-CoA | cytosol | 2.3.1.16, 2.3.1.9 | MYb71_1_2294 or MYb71_2_1084 or MYb71_2_1229 or MYb71_2_1631 or MYb71_2_2096 or MYb71_2_814 | -
(S)-Hydroxyoctanoyl-CoA:NAD+ oxidoreductase | NAD + (S)-Hydroxyoctanoyl-CoA ⇌ H+ + NADH + 3-Oxooctanoyl-CoA | cytosol | 1.1.1.35 | MYb71_1_2416 or MYb71_1_938 or MYb71_2_1230 or MYb71_2_815 | -
rxn03796 | CoA + Benzoyl acetyl-CoA ⇌ H+ + Acetyl-CoA + Benzoyl-CoA | cytosol | 2.3.1.16, 2.3.1.9 | MYb71_1_2294 or MYb71_2_1084 or MYb71_2_1229 or MYb71_2_1631 or MYb71_2_2096 or MYb71_2_814 | -
Acyl-CoA:acetyl-CoA C-acyltransferase | Acetyl-CoA + Acyl-CoA ⇌ CoA + 3-Oxoacyl-CoA | cytosol | 2.3.1.16, 2.3.1.9 | MYb71_1_2294 or MYb71_2_1084 or MYb71_2_1229 or MYb71_2_1631 or MYb71_2_2096 or MYb71_2_814 | -
(3S)-3-Hydroxyacyl-CoA:NAD+ oxidoreductase | NAD + (S)-3-Hydroxyacyl-CoA ⇌ H+ + NADH + 3-Oxoacyl-CoA | cytosol | 1.1.1.35 | MYb71_1_2416 or MYb71_1_938 or MYb71_2_1230 or MYb71_2_815 | -
Lauroyl-CoA:acetyl-CoA C-acyltransferase | Acetyl-CoA + Lauroyl-CoA ⇌ CoA + 3-Oxotetradecanoyl-CoA | cytosol | 2.3.1.16, 2.3.1.9 | MYb71_1_2294 or MYb71_2_1084 or MYb71_2_1229 or MYb71_2_1631 or MYb71_2_2096 or MYb71_2_814 | -
(S)-3-Hydroxytetradecanoyl-CoA:NAD+ oxidoreductase | H+ + NADH + 3-Oxotetradecanoyl-CoA → NAD + (S)-3-Hydroxytetradecanoyl-CoA | cytosol | 1.1.1.35 | MYb71_1_2416 or MYb71_1_938 or MYb71_2_1230 or MYb71_2_815 | -
rxn07681 | Acetyl-CoA + OPC6-CoA ⇌ CoA + 3-Oxo-OPC8-CoA | cytosol | 2.3.1.16, 2.3.1.9 | MYb71_1_2294 or MYb71_2_1084 or MYb71_2_1229 or MYb71_2_1631 or MYb71_2_2096 or MYb71_2_814 | -
rxn07680 | NAD + 3-Hydroxy-OPC8-CoA ⇌ H+ + NADH + 3-Oxo-OPC8-CoA | cytosol | 1.1.1.35 | MYb71_1_2416 or MYb71_1_938 or MYb71_2_1230 or MYb71_2_815 | -
rxn07685 | Acetyl-CoA + OPC4-CoA ⇌ CoA + 3-Oxo-OPC6-CoA | cytosol | 2.3.1.16, 2.3.1.9 | MYb71_1_2294 or MYb71_2_1084 or MYb71_2_1229 or MYb71_2_1631 or MYb71_2_2096 or MYb71_2_814 | -
rxn07684 | NAD + 3-Hydroxy-OPC6-CoA ⇌ H+ + NADH + 3-Oxo-OPC6-CoA | cytosol | 1.1.1.35 | MYb71_1_2416 or MYb71_1_938 or MYb71_2_1230 or MYb71_2_815 | -
rxn07689 | Acetyl-CoA + (+)-7-Isojasmonic acid CoA ⇌ CoA + 3-Oxo-OPC4-CoA | cytosol | 2.3.1.16, 2.3.1.9 | MYb71_1_2294 or MYb71_2_1084 or MYb71_2_1229 or MYb71_2_1631 or MYb71_2_2096 or MYb71_2_814 | -
rxn07688 | NAD + 3-Hydroxy-OPC4-CoA ⇌ H+ + NADH + 3-Oxo-OPC4-CoA | cytosol | 1.1.1.35 | MYb71_1_2416 or MYb71_1_938 or MYb71_2_1230 or MYb71_2_815 | -
rxn07727 | Acetyl-CoA + (4Z,7Z,10Z,13Z,16Z,19Z)-Docosahexaenoyl-CoA ⇌ CoA + (6Z,9Z,12Z,15Z,18Z,21Z)-3-Oxotetracosahexa-6,9,12,15,18,21-enoyl-CoA | cytosol | 2.3.1.16, 2.3.1.9 | MYb71_1_2294 or MYb71_2_1084 or MYb71_2_1229 or MYb71_2_1631 or MYb71_2_2096 or MYb71_2_814 | -
rxn07743 | Acetyl-CoA + (4Z,7Z,10Z,13Z,16Z)-Docosapentaenoyl-CoA ⇌ CoA + (6Z,9Z,12Z,15Z,18Z)-3-Oxotetracosapenta-6,9,12,15,18-enoyl-CoA | cytosol | 2.3.1.16, 2.3.1.9 | MYb71_1_2294 or MYb71_2_1084 or MYb71_2_1229 or MYb71_2_1631 or MYb71_2_2096 or MYb71_2_814 | -
7-methyl-3-oxo-6-octenoyl-CoA:acetyl-CoA C-acyltransferase | CoA + 7-Methyl-3-oxo-6-octenoyl-CoA ⇌ Acetyl-CoA + 5-Methylhex-4-enoyl-CoA | cytosol | 2.3.1.16, 2.3.1.9 | MYb71_1_2294 or MYb71_2_1084 or MYb71_2_1229 or MYb71_2_1631 or MYb71_2_2096 or MYb71_2_814 | -
3-methylcrotonyl-CoA:acetyl-CoA C-acyltransferase | CoA + 5-Methyl-3-oxo-4-hexenoyl-CoA ⇌ H+ + Acetyl-CoA + Dimethylacryloyl-CoA | cytosol | 2.3.1.16, 2.3.1.9 | MYb71_1_2294 or MYb71_2_1084 or MYb71_2_1229 or MYb71_2_1631 or MYb71_2_2096 or MYb71_2_814 | -
(S)-3-Hydroxybutanoyl-CoA:NAD+ oxidoreductase | NAD + (S)-3-Hydroxybutyryl-CoA ⇌ H+ + NADH + Acetoacetyl-CoA | cytosol | 1.1.1.35 | MYb71_1_2416 or MYb71_1_938 or MYb71_2_1230 or MYb71_2_815 | -
3alpha,7alpha,24-trihydroxy-5beta-cholestanoyl-CoA:NAD+ oxidoreductase | NAD + 3alpha,7alpha,24-Trihydroxy-5beta-cholestanoyl-CoA ⇌ H+ + NADH + 3alpha,7alpha-Dihydroxy-5beta-24-oxocholestanoyl-CoA | cytosol | 1.1.1.35 | MYb71_1_2416 or MYb71_1_938 or MYb71_2_1230 or MYb71_2_815 | -
acetyl-CoA C-acyltransferase, putative / 3-ketoacyl-CoA thiolase, putative | CoA + 3alpha,7alpha-Dihydroxy-5beta-24-oxocholestanoyl-CoA → Propionyl-CoA + Chenodeoxyglycocholoyl-CoA | cytosol | 2.3.1.16, 2.3.1.9 | MYb71_1_2294 or MYb71_2_1084 or MYb71_2_1229 or MYb71_2_1631 or MYb71_2_2096 or MYb71_2_814 | -
3alpha,7alpha,12alpha,24-tetrahydroxy-5beta-cholestanoyl-CoA:NAD+ oxidoreductase | NAD + 3alpha,7alpha,12alpha,24-Tetrahydroxy-5beta-cholestanoyl-CoA ⇌ H+ + NADH + 3alpha,7alpha,12alpha-Trihydroxy-5beta-24-oxocholestanoyl-CoA | cytosol | 1.1.1.35 | MYb71_1_2416 or MYb71_1_938 or MYb71_2_1230 or MYb71_2_815 | -
3alpha,7alpha,12alpha,24-tetrahydroxy-5beta-cholestanoyl-CoA:NAD+ oxidoreductase | NAD + (24R,25R)-3alpha,7alpha,12alpha,24-Tetrahydroxy-5beta-cholestan-26- oyl-CoA ⇌ H+ + NADH + 3alpha,7alpha,12alpha-Trihydroxy-5beta-24-oxocholestanoyl-CoA | cytosol | 1.1.1.35 | MYb71_1_2416 or MYb71_1_938 or MYb71_2_1230 or MYb71_2_815 | -
(3S)-3-Hydroxyacyl-CoA:NAD+ oxidoreductase | NAD + (Hydroxymethylphenyl)succinyl-CoA ⇌ H+ + NADH + Benzoylsuccinyl-CoA | cytosol | 1.1.1.35 | MYb71_1_2416 or MYb71_1_938 or MYb71_2_1230 or MYb71_2_815 | -
(S)-3-hydroxyacyl-CoA:NAD+ oxidoreductase | H+ + NADH + 3-Oxoadipyl-CoA → NAD + (3S)-3-Hydroxyadipyl-CoA | cytosol | 1.1.1.35 | MYb71_1_2416 or MYb71_1_938 or MYb71_2_1230 or MYb71_2_815 | -
3-hydroxy-5-methylhex-4-enoyl-CoA:NAD+ oxidoreductase | NAD + 3-Hydroxy-5-methylhex-4-enoyl-CoA ⇌ H+ + NADH + 5-Methyl-3-oxo-4-hexenoyl-CoA | cytosol | 1.1.1.35 | MYb71_1_2416 or MYb71_1_938 or MYb71_2_1230 or MYb71_2_815 | -
3-hydroxyacyl-CoA dehydrogenase (3-oxooctadecanoyl-CoA) | NAD + (S)-3-Hydroxyoctadecanoyl-CoA → H+ + NADH + 3-Oxostearoyl-CoA | cytosol | 1.1.1.35 | MYb71_1_2416 or MYb71_1_938 or MYb71_2_1230 or MYb71_2_815 | -
3-ketoacyl-CoA thiolase | CoA + 3-Oxostearoyl-CoA → H+ + Acetyl-CoA + Palmitoyl-CoA | cytosol | 2.3.1.16, 2.3.1.9 | MYb71_1_2294 or MYb71_2_1084 or MYb71_2_1229 or MYb71_2_1631 or MYb71_2_2096 or MYb71_2_814 | -
3-Hydroxy-2-methylpropanoate:NAD+ oxidoreductase | NAD + (2R)-3-hydroxy-2-methylpropanoate ⇌ H+ + NADH + (2S)-2-methyl-3-oxopropanoate | cytosol | 1.1.1.35 | MYb71_1_1647 or MYb71_1_2416 or MYb71_1_938 or MYb71_2_1230 or MYb71_2_815 | -

Genes: MYb71_1_2294, MYb71_2_1084, MYb71_2_1229, MYb71_2_1631, MYb71_2_2096, MYb71_2_814, MYb71_1_2416, MYb71_1_938, MYb71_2_1230, MYb71_2_815, MYb71_1_1647